Phenylalanine, tyrosine and tryptophan biosynthesis in Saccharomyces cerevisiae S288C
Subsystem of The Consensus Genome-Scale Metabolic Model of Yeast (hongzhonglu/digital_cell_course), a genome-scale metabolic model of Saccharomyces cerevisiae S288C. It holds 21 reactions and 14 genes.

1. 2-deoxy-D-arabino-heptulosonate 7-phosphate synthetase (r_0020), EC 2.5.1.54
   D-erythrose 4-phosphate + H2O + phosphoenolpyruvate -> 7-phospho-2-dehydro-3-deoxy-D-arabino-heptonic acid + phosphate  (mitochondrion)
   Genes: ARO3 [YDR035W] or ARO4 [YBR249C]

2. 3-deoxy-D-arabino-heptulosonate 7-phosphate synthetase (r_0042), EC 2.5.1.54
   D-erythrose 4-phosphate + H2O + phosphoenolpyruvate -> 7-phospho-2-dehydro-3-deoxy-D-arabino-heptonic acid + phosphate  (cytoplasm)
   Genes: ARO4 [YBR249C] or ARO3 [YDR035W]
   Evidence: PMID 2880280

3. 3-dehydroquinate synthase (r_0040), EC 1.1.1.25, 2.5.1.19, 2.7.1.71, 4.2.1.10, 4.2.3.4
   7-phospho-2-dehydro-3-deoxy-D-arabino-heptonic acid -> 3-dehydroquinate + phosphate  (cytoplasm)
   Genes: ARO1 [YDR127W]
   Evidence: PMID 6355828

4. 3-dehydroquinate dehydratase (r_0039), EC 1.1.1.25, 2.5.1.19, 2.7.1.71, 4.2.1.10, 4.2.3.4
   3-dehydroquinate -> 3-dehydroshikimate + H2O  (cytoplasm)
   Genes: ARO1 [YDR127W]

5. shikimate dehydrogenase (r_0996), EC 1.1.1.25, 2.5.1.19, 2.7.1.71, 4.2.1.10, 4.2.3.4
   3-dehydroshikimate + H+ + NADPH -> NADP(+) + shikimate  (cytoplasm)
   Genes: ARO1 [YDR127W]
   Evidence: PMID 6355828

6. prephenate dehydrogenase (NADP) (r_0939), EC 1.3.1.13
   NADP(+) + prephenate -> 3-(4-hydroxyphenyl)pyruvate + CO2 + NADPH  (cytoplasm)
   Genes: TYR1 [YBR166C]
   Evidence: PMID 2697638

7. tyrosine transaminase (r_2119), EC 2.6.1.57, 2.6.1.7
   3-(4-hydroxyphenyl)pyruvate + L-alanine <-> L-tyrosine + pyruvate  (cytoplasm)
   Genes: ARO9 [YHR137W]
   Evidence: PMID 9491082, 9491083

8. phenylalanine transaminase (r_2117), EC 2.6.1.58, 2.6.1.7
   L-phenylalanine + pyruvate <-> keto-phenylpyruvate + L-alanine  (cytoplasm)
   Genes: ARO9 [YHR137W]
   Evidence: PMID 9491082, 9491083
   Note: MetaNetX ID curated (PR #220) | KEGG ID curated (PR #220)

9. phenylalanine transaminase (r_0851), EC 2.6.1.39, 2.6.1.57
   2-oxoglutarate + L-phenylalanine <-> keto-phenylpyruvate + L-glutamate  (cytoplasm)
   Genes: ARO8 [YGL202W]
   Evidence: PMID 9491082, 9491083
   Note: MetaNetX ID curated (PR #220)

10. tryptophan transaminase (r_2118), EC 2.6.1.57, 2.6.1.7
   keto-phenylpyruvate + L-tryptophan -> indole-3-pyruvate + L-phenylalanine  (cytoplasm)
   Genes: ARO9 [YHR137W]
   Evidence: PMID 9491082, 9491083

11. shikimate kinase (r_0997), EC 1.1.1.25, 2.5.1.19, 2.7.1.71, 4.2.1.10, 4.2.3.4
   ATP + shikimate -> 3-phosphoshikimic acid + ADP + H+  (cytoplasm)
   Genes: ARO1 [YDR127W]
   Evidence: PMID 6355828

12. 3-phosphoshikimate 1-carboxyvinyltransferase (r_0065), EC 1.1.1.25, 2.5.1.19, 2.7.1.71, 4.2.1.10, 4.2.3.4
   3-phosphoshikimic acid + phosphoenolpyruvate -> 5-O-(1-carboxyvinyl)-3-phosphoshikimic acid + phosphate  (cytoplasm)
   Genes: ARO1 [YDR127W]
   Evidence: PMID 6355828

13. chorismate synthase (r_0279), EC 4.2.3.5
   5-O-(1-carboxyvinyl)-3-phosphoshikimic acid -> chorismate + phosphate  (cytoplasm)
   Genes: ARO2 [YGL148W]
   Evidence: PMID 8971708

14. anthranilate synthase (r_0203), EC 4.1.3.27
   chorismate + L-glutamine -> anthranilate + H+ + L-glutamate + pyruvate  (cytoplasm)
   Genes: TRP2 [YER090W] and TRP3 [YKL211C]
   Evidence: PMID 8001582

15. anthranilate phosphoribosyltransferase (r_0202), EC 2.4.2.18
   anthranilate + PRPP -> diphosphate + N-(5-phospho-beta-D-ribosyl)anthranilate  (cytoplasm)
   Genes: TRP4 [YDR354W]

16. phosphoribosylanthranilate isomerase (r_0913), EC 5.3.1.24
   N-(5-phospho-beta-D-ribosyl)anthranilate -> 1-(2-carboxyphenylamino)-1-deoxy-D-ribulose 5-phosphate  (cytoplasm)
   Genes: TRP1 [YDR007W]
   Evidence: PMID 348687

17. indole-3-glycerol-phosphate synthase (r_0566), EC 4.1.1.48, 4.1.3.27
   1-(2-carboxyphenylamino)-1-deoxy-D-ribulose 5-phosphate + H+ -> 1-C-(indol-3-yl)glycerol 3-phosphate + CO2 + H2O  (cytoplasm)
   Genes: TRP3 [YKL211C]
   Evidence: PMID 6323449

18. tryptophan synthase (indoleglycerol phosphate) (r_1055), EC 4.2.1.20
   1-C-(indol-3-yl)glycerol 3-phosphate + L-serine -> glyceraldehyde 3-phosphate + H2O + L-tryptophan  (cytoplasm)
   Genes: TRP5 [YGL026C]
   Evidence: PMID 6342605

19. tryptophan transaminase (r_1056), EC 2.6.1.39, 2.6.1.57
   2-oxoglutarate + L-tryptophan -> indole-3-pyruvate + L-glutamate  (cytoplasm)
   Genes: ARO8 [YGL202W]
   Evidence: PMID 9491082, 9491083

20. chorismate mutase (r_0278), EC 5.4.99.5
   chorismate -> prephenate  (cytoplasm)
   Genes: ARO7 [YPR060C]
   Evidence: PMID 3027508

21. prephenate dehydratase (r_0938), EC 4.2.1.51
   H+ + prephenate -> CO2 + H2O + keto-phenylpyruvate  (cytoplasm)
   Genes: PHA2 [YNL316C]
   Evidence: PMID 7502583
   Note: MetaNetX ID curated (PR #220)

Genes: ARO3, ARO4, ARO1, TRP4, TRP2, TRP3, ARO7, ARO2, ARO8, TRP1, PHA2, TYR1, TRP5, ARO9